Cysteine and methionine metabolism in Deinococcus gobiensis (strain DSM 21396 / JCM 16679 / CGMCC 1.7299 / I-0)
Subsystem of Path2Models BMID000000142290, a genome-scale metabolic model of Deinococcus gobiensis (strain DSM 21396 / JCM 16679 / CGMCC 1.7299 / I-0). It holds 27 reactions and 18 genes.
The model assigns no subsystems; reactions are grouped by the KEGG pathway of their KEGG reaction, so a group may be only a fragment of its pathway. Arrows are two-way because the pipeline did not curate directions.

1. ATP:L-aspartate 4-phosphotransferase, EC 2.7.2.4
   ATP + L-aspartate(1-) <=> 4-phosphonato-L-aspartic acid(2-) + ADP  (intracellular)
   Genes: DGo_CA1572

2. L-Aspartate-4-semialdehyde:NADP+ oxidoreductase (phosphorylating), EC 1.2.1.11
   H(+) + 4-phosphonato-L-aspartic acid(2-) + NADPH <=> L-aspartate 4-semialdehyde + NADP(+) + phosphate  (intracellular)
   Genes: DGo_CA0823

3. L-Homoserine:NAD+ oxidoreductase, EC 1.1.1.3
   H(+) + NADH(2-) + L-aspartate 4-semialdehyde <=> L-homoserine zwitterion + NAD(+)  (intracellular)
   Genes: DGo_CA1091

4. L-homoserine:NADP+ oxidoreductase, EC 1.1.1.3
   H(+) + L-aspartate 4-semialdehyde + NADPH <=> L-homoserine zwitterion + NADP(+)  (intracellular)
   Genes: DGo_CA1091

5. Acetyl-CoA:L-homoserine O-acetyltransferase, EC 2.3.1.31
   CoA + O-acetyl-L-homoserine zwitterion <=> acetyl-CoA(4-) + L-homoserine zwitterion  (intracellular)
   Genes: DGo_CA2300

6. 3-Mercaptolactate:NAD+ oxidoreductase, EC 1.1.1.27
   H(+) + NADH(2-) + 3-mercaptopyruvate <=> NAD(+) + 3-Mercaptolactate  (intracellular)
   Genes: DGo_CA0009

7. Methylthioadenosine methylthioribohydrolase, EC 3.2.2.16, 3.2.2.9
   adenine + 5-S-methyl-5-thio-alpha-D-ribofuranose <=> 5'-S-methyl-5'-thioadenosine + H2O  (intracellular)
   Genes: DGo_CA1620

8. L-cystathionine L-homocysteine-lyase (deaminating; pyruvate-forming), EC 4.4.1.8
   H2O + L-cystathionine dizwitterion <=> homocysteine zwitterion + NH4(+) + pyruvate  (intracellular)
   Genes: DGo_CA1621

9. 5-Methyltetrahydrofolate:L-homocysteine S-methyltransferase, EC 2.1.1.13, 2.1.1.14
   L-methionine zwitterion + (6S)-5,6,7,8-tetrahydrofolate <=> homocysteine zwitterion + 5-methyltetrahydrofolate(2-)  (intracellular)
   Genes: DGo_CA2126

10. S-(5-deoxy-D-ribos-5-yl)-L-homocysteine homocysteine-lyase [(4S)-4,5-dihydroxypentan-2,3-dione-forming], EC 4.4.1.21
   homocysteine zwitterion + (S)-4,5-dihydroxypentane-2,3-dione <=> S-(5-deoxy-D-ribos-5-yl)-L-homocysteine zwitterion  (intracellular)
   Genes: DGo_CA2807

11. S-Adenosyl-L-homocysteine homocysteinylribohydrolase, EC 3.2.2.9
   adenine + S-(5-deoxy-D-ribos-5-yl)-L-homocysteine zwitterion <=> S-adenosyl-L-homocysteine + H2O  (intracellular)
   Genes: DGo_CA1620

12. S-Adenosyl-L-methionine:DNA (cytosine-5-)-methyltransferase, EC 2.1.1.37
   H(+) + a DNA 5-methylcytosine + S-adenosyl-L-homocysteine <=> DNA-Cytosines + S-adenosyl-L-methionine  (intracellular)
   Genes: DGo_PD0036

13. ATP:L-methionine S-adenosyltransferase, EC 2.5.1.6
   H2O + ATP + L-methionine zwitterion <=> diphosphate(3-) + S-adenosyl-L-methionine + phosphate  (intracellular)
   Genes: DGo_CA0953

14. S-Adenosyl-L-methionine:L-homocysteine S-methyltransferase, EC 2.1.1.-, 2.1.1.10
   H(+) + S-adenosyl-L-homocysteine + L-methionine zwitterion <=> homocysteine zwitterion + S-adenosyl-L-methionine  (intracellular)
   Genes: DGo_CA2126

15. O-acetyl-L-homoserine:hydrogen sulfide S-(3-amino-3-carboxypropyl)transferase, EC 2.5.1.49, 4.2.99.10, 4.2.99.8
   O-acetyl-L-homoserine zwitterion + hydrogen sulfide <=> homocysteine zwitterion + acetate  (intracellular)
   Genes: DGo_CA0240

16. O3-acetyl-L-serine:hydrogen-sulfide 2-amino-2-carboxyethyltransferase, EC 2.5.1.47, 2.5.1.49, 2.5.1.65, 4.2.99.8
   acetate + L-cysteine zwitterion <=> O-acetyl-L-serine zwitterion + hydrogen sulfide  (intracellular)
   Genes: DGo_CA1295

17. L-Cysteine hydrogen-sulfide-lyase (deaminating; pyruvate-forming), EC 4.1.99.1, 4.4.1.1, 4.4.1.8
   H2O + L-cysteine zwitterion <=> H(+) + NH4(+) + pyruvate + hydrogen sulfide  (intracellular)
   Genes: DGo_CA1621

18. L-Cystine L-Cysteine-lyase (deaminating), EC 4.4.1.1, 4.4.1.8
   H2O + L-cystine zwitterion <=> NH4(+) + pyruvate + 3-disulfanyl-L-alanine zwitterion  (intracellular)
   Genes: DGo_CA1621

19. 3-Mercaptopyruvate:cyanide sulfurtransferase, EC 2.8.1.2
   pyruvate + trioxidosulfanidosulfate(1-) <=> 3-mercaptopyruvate + HSO(3)(-)  (intracellular)
   Genes: DGo_CA0093 or DGo_CA2491

20. L-cysteine:2-oxoglutarate aminotransferase, EC 2.6.1.1
   2-oxoglutarate + L-cysteine zwitterion <=> 3-mercaptopyruvate + glutamate(1-)  (intracellular)
   Genes: DGo_CA0840

21. L-Cysteine:2-oxoglutarate aminotransferase, EC 2.6.1.1, 2.6.1.3
   2-oxoglutarate + L-cysteine zwitterion <=> 3-mercaptopyruvate + L-glutamate  (intracellular)
   Genes: DGo_CA0840

22. L-cysteate:2-oxoglutarate aminotransferase, EC 2.6.1.1
   2-oxoglutarate + L-cysteate(1-) <=> 3-sulfonatopyruvate(2-) + L-glutamate  (intracellular)
   Genes: DGo_CA0840

23. 3-sulfino-L-alanine:2-oxoglutarate aminotransferase, EC 2.6.1.-, 2.6.1.1
   2-oxoglutarate + 3-sulfino-L-alanine <=> 3-sulfinyl-pyruvate + L-glutamate  (intracellular)
   Genes: DGo_CA0840

24. O-acetyl-L-homoserine acetate-lyase (L-homocysteine forming), EC 2.5.1.49
   H(+) + thioredoxin + trioxidosulfanidosulfate(1-) + O-acetyl-L-homoserine zwitterion <=> homocysteine zwitterion + thioredoxin disulfide + acetate + HSO(3)(-)  (intracellular)
   Genes: DGo_CA0240

25. Trimethylaminoacetate:L-homosysteine S-methyltransferase, EC 2.1.1.5
   homocysteine zwitterion + betaine <=> N,N-dimethylglycine zwitterion + L-methionine zwitterion  (intracellular)
   Genes: DGo_CA2126

26. 5-Methyltetrahydropteroyltri-L-glutamate:L-homocysteine S-methyltransferase, EC 2.1.1.14
   homocysteine zwitterion + 5-methyltetrahydropteroyltri-L-glutamate(4-) <=> tetrahydropteroyltri-L-glutamate(4-) + L-methionine zwitterion  (intracellular)
   Genes: DGo_CA2126

27. L-Serine hydro-lyase, EC 4.3.1.17
   2-aminoacrylic acid + H2O <=> L-serine  (intracellular)
   Genes: DGo_CA2371 or DGo_CA2372

Genes: DGo_CA1572, DGo_CA0823, DGo_CA1091, DGo_CA1620, DGo_CA2126, DGo_CA1621, DGo_CA0953, DGo_PD0036, DGo_CA2807, DGo_CA1295, DGo_CA2371, DGo_CA2372, DGo_CA0840, DGo_CA0093, DGo_CA2491, DGo_CA0009, DGo_CA2300, DGo_CA0240